One subsystem of AGORA 1.03 Lysinibacillus fusiformis ZB2, a genome-scale metabolic model of Lysinibacillus fusiformis ZB2: 24 reactions and 15 genes.

1. Carbamoyl-Phosphate Synthase (Glutamine-Hydrolysing), EC 6.3.5.5
   2 ATP + L-glutamine + Water + Bicarbonate => 2 ADP + Carbamoyl phosphate + L-glutamate(1-) + 2 proton + hydrogenphosphate  (cytosol)
   Genes: 1231627.3.peg.3401 or 1231627.3.peg.3402

2. aspartate carbamoyltransferase, EC 2.1.3.2
   L-aspartate(1-) + Carbamoyl phosphate => N-Carbamoyl-L-aspartate + proton + hydrogenphosphate  (cytosol)
   Genes: 1231627.3.peg.3399

3. Dihydroorotase, EC 3.5.2.3
   (S)-dihydroorotate + Water <=> N-Carbamoyl-L-aspartate + proton  (cytosol)
   Genes: 1231627.3.peg.3400

4. CTP Synthase (Glutamine), EC 6.3.4.2
   ATP + L-glutamine + Water + UTP => ADP + CTP + L-glutamate(1-) + 2 proton + hydrogenphosphate  (cytosol)
   Genes: 1231627.3.peg.2885

5. dihydoorotic acid dehydrogenase (quinone8)
   (S)-dihydroorotate + Ubiquinone-8 => Orotate + Ubiquinol-8  (cytosol)
   Genes: 1231627.3.peg.3403 or 1231627.3.peg.3404

6. Orotidine-5-phosphate pyrophosphate phosphoribosyltransferase
   Orotate + 5-Phospho-alpha-D-ribose 1-diphosphate => Orotidine 5-phosphate + Diphosphate  (cytosol)
   Genes: 1231627.3.peg.3406

7. Orotidine-5-Phosphate Decarboxylase, EC 4.1.1.23
   proton + Orotidine 5-phosphate => carbon dioxide + UMP  (cytosol)
   Genes: 1231627.3.peg.3405

8. dihydroorotic acid (menaquinone-8)
   (S)-dihydroorotate + Menaquinone 8 => Menaquinol 8 + Orotate  (cytosol)
   Genes: 1231627.3.peg.3403 or 1231627.3.peg.3404

9. thymidine kinase GTPThymidine
   GTP + Thymidine => dTMP + GDP + proton  (cytosol)

10. Uridine Kinase (ATP:Uridine), EC 2.7.1.213, 2.7.1.48
   ATP + Uridine => ADP + proton + UMP  (cytosol)
   Genes: g.25748.CDS.3293

11. cytidine kinase (dCTP:Cytidine)
   Cytidine + dCTP => CMP + dCDP + proton  (cytosol)
   Genes: g.25748.CDS.3293

12. cytidine kinase (dUTP:Cytidine)
   Cytidine + dUTP => CMP + dUDP + proton  (cytosol)
   Genes: g.25748.CDS.3293

13. cytidine kinase (dATP:Cytidine)
   Cytidine + dATP => CMP + dADP + proton  (cytosol)
   Genes: g.25748.CDS.3293

14. cytidine kinase (dGTP:Cytidine)
   Cytidine + dGTP => CMP + dGDP + proton  (cytosol)
   Genes: g.25748.CDS.3293

15. cytidine kinase (dTTP:Cytidine)
   Cytidine + dTTP => CMP + dTDP + proton  (cytosol)
   Genes: g.25748.CDS.3293

16. uridine kinase (GTP:Uridine), EC 2.7.1.48
   GTP + Uridine => GDP + proton + UMP  (cytosol)
   Genes: g.25748.CDS.3293

17. Urik3, EC 2.7.1.48
   ITP(3-) + Uridine => proton + IDP(3-) + UMP  (cytosol)
   Genes: g.25748.CDS.3293

18. uridine kinase (UTP:Uridine)
   Uridine + UTP => proton + UDP + UMP  (cytosol)
   Genes: g.25748.CDS.3293

19. uridine kinase (dCTP:Uridine)
   dCTP + Uridine => dCDP + proton + UMP  (cytosol)
   Genes: g.25748.CDS.3293

20. uridine kinase (dUTP:Uridine)
   dUTP + Uridine => dUDP + proton + UMP  (cytosol)
   Genes: g.25748.CDS.3293

21. uridine kinase (dATP:Uridine)
   dATP + Uridine => dADP + proton + UMP  (cytosol)
   Genes: g.25748.CDS.3293

22. uridine kinase (dGTP:Uridine)
   dGTP + Uridine => dGDP + proton + UMP  (cytosol)
   Genes: g.25748.CDS.3293

23. uridine kinase (dTTP:Uridine)
   dTTP + Uridine => dTDP + proton + UMP  (cytosol)
   Genes: g.25748.CDS.3293

24. yUMP synthetase
   alpha-D-Ribose 5-phosphate + uracil <=> Water + Pseudouridine 5-phosphate  (cytosol)
   Genes: ((g.25748.CDS.1022) and (g.25748.CDS.4345)) or ((g.25748.CDS.2881) and (g.25748.CDS.3437) and (g.25748.CDS.1264))

Subsystem: Pyrimidine synthesis